Pathway: Efferocytosis - Brevundimonas sp. M20
KEGG pathway breu04148
Organism: Brevundimonas sp. M20 (Prokaryotes > Bacteria > Alphaproteobacteria > Brevundimonas)
The steps and any description are KEGG's general ones. This genome's genes are matched to them by orthology.
Only part of this genome's gene assignments is listed here.
Class: Cellular Processes > Transport and catabolism

## Genes
* petA (FKQ52_12440): ubiquinol-cytochrome c reductase iron-sulfur subunit [K00411; EC 7.1.1.8]
